Biosynthesis of unsaturated fatty acids - Pseudomonas putida ND6
KEGG pathway ppi01040
Organism: Pseudomonas putida ND6 (Prokaryotes > Bacteria > other Gammaproteobacteria > Pseudomonas)
Derived from the reference map by orthology, which does not show that the pathway is active here.
Class: Metabolism > Lipid metabolism

## Reactions
- Palmitoyl-CoA => Hexadecanoic acid. Palmitoyl-CoA + H2O <=> CoA + Hexadecanoic acid (R01274, EC 3.1.2.2, 3.1.2.20, 3.1.2.-). Catalysed by acyl-CoA thioesterase I: YSA_01193; acyl-CoA thioesterase II: YSA_03626, YSA_10969; acyl-CoA thioesterase: YSA_04896.
- Stearoyl-CoA => Oleoyl-CoA. Stearoyl-CoA + 2 Ferrocytochrome b5 + Oxygen + 2 H+ <=> Oleoyl-CoA + 2 Ferricytochrome b5 + 2 H2O (R02222, EC 1.14.19.1). Catalysed by stearoyl-CoA desaturase (Delta-9 desaturase): YSA_05421.
- Palmitoyl-CoA => Palmitoleoyl-CoA. Palmitoyl-CoA + 2 Ferrocytochrome b5 + Oxygen + 2 H+ <=> Palmitoleoyl-CoA + 2 Ferricytochrome b5 + 2 H2O (R12173, EC 1.14.19.1). Catalysed by stearoyl-CoA desaturase (Delta-9 desaturase): YSA_05421.
